AGORA2 Streptococcus pneumoniae GA54354: Reactions with no subsystem
Organism: Streptococcus pneumoniae GA54354
4 reactions and 5 genes.

1. ATP synthase (four protons for one ATP) (ATPS4), EC 3.6.3.14
   ADP [cytosol] + 4 H+ [extracellular space] + phosphate [cytosol] -> ATP [cytosol] + H2O [cytosol] + 3 H+ [cytosol]
   Genes: unknown gene and CN62_RS10025 and CN62_RS10030 and CN62_RS10040 and unknown genes and CN62_RS10045 and unknown gene and CN62_RS10035

2. Trimethylamine N-oxide reductase (menaquinol 8) (TMAOR1), EC 1.6.6.9
   H+ + Menaquinol 8 + Trimethylamine N-oxide -> H2O + Menaquinone 8 + trimethylamine  (cytosol)

3. bio1
   0.0079397 10-Formyltetrahydrofolate + 0.0079397 2-Demethylmenaquinone 8 + 0.0079397 5-Methyltetrahydrofolate + 0.0079397 acyl carrier protein + 0.0018061 Peptidoglycan polymer (n subunits) + 0.0079397 Adenosylcobalamin + 0.0018061 Anteisoheptadecanoyllipoteichoic acid (n=24), linked, unsubstituted + 0.0018061 Anteisoheptadecanoyllipoteichoic acid (n=24), linked, N-acetyl-D-glucosamine + 0.0018061 Anteisoheptadecanoyllipoteichoic acid (n=24), linked, D-alanine substituted + 0.0018061 Anteisoheptadecanoyllipoteichoic acid (n=24), linked, glucose substituted + 0.26756 L-alanine + 0.0079397 S-Adenosyl-L-methionine + 0.1934 L-arginine + 0.14833 L-asparagine + 0.14833 L-aspartate + 41.2914 ATP + 0.0079397 calcium(2+) + 0.0079397 Chloride + 0.0085871 cardiolipin (tetraoctadecanoyl, n-C18:0) + 0.0085871 cardiolipin (14-methyl-hexadecanoyl, anteiso-C17) + 0.0085871 cardiolipin (15-methyl-hexadecanoyl, iso-C17) + 0.0079397 CoA + 0.0079397 Co2+ + 0.026124 CTP + 0.0079397 Cu2+ + 0.056954 L-cysteine + 0.016206 dATP + 0.01067 dCTP + 0.01067 dGTP + DNA replication + 0.016206 dTTP + 0.0079397 FAD + 0.0079397 Fe2+ + 0.0079397 Fe3+ + 0.261 L-glutamine + 0.261 L-glutamate + 0.40933 Glycine + 0.0018061 glycerol teichoic acid (n=45), linked, unsubstituted + 0.0018061 glycerol teichoic acid (n=45), linked, D-ala substituted + 0.0018061 glycerol teichoic acid (n=45), linked, glucose substituted + 0.0079397 Reduced glutathione + 0.042403 GTP + 41.257 H+ + 0.081948 L-histidine + 0.0018061 Isoheptadecanoyllipoteichoic acid (n=24), linked, unsubstituted + 0.0018061 Isoheptadecanoyllipoteichoic acid (n=24), linked, N-acetyl-D-glucosamine + 0.0018061 Isoheptadecanoyllipoteichoic acid (n=24), linked, D-alanine substituted + 0.0018061 Isoheptadecanoyllipoteichoic acid (n=24), linked, glucose substituted + 0.27043 L-isoleucine + 0.0079397 potassium + 0.34746 L-leucine + 0.3237 L-lysine + 0.1135 L-methionine + 0.0079397 magnesium + 0.0079397 Mn2+ + 0.0079397 Menaquinone 8 + 0.0079397 NAD+ + 0.0079397 NADP+ + 0.0085871 phosphatidylethanolamine (dioctadecanoyl, n-C18:0) + 0.0085871 Phosphatidylethanolamine (14-methyl-hexadecanoyl, anteiso-C17) + 0.0085871 Phosphatidylethanolamine (15-methyl-hexadecanoyl, iso-C17) + 0.0085871 Phosphatidylglycerol (dioctadecanoyl, n-C18:0) + 0.0085871 Phosphatidylglycerol (14-methyl-hexadecanoyl, anteiso-C17) + 0.0085871 Phosphatidylglycerol (15-methyl-hexadecanoyl, iso-C17) + 0.17619 L-phenylalanine + 0.0079397 Protoheme + 0.16103 L-proline + Protein biosynthesis + 0.0079397 Putrescine + 0.0079397 Pyridoxal 5-phosphate + 0.0079397 Ubiquinone-8 + 0.0079397 Riboflavin + RNA transcription + 0.21675 L-serine + 0.0079397 Siroheme + 0.0079397 sulfate + 0.0079397 Spermidine + 0.0018061 Stearoyllipoteichoic acid (n=24), linked, unsubstituted + 0.0018061 Stearoyllipoteichoic acid (n=24), linked, N-acetyl-D-glucosamine + 0.0018061 Stearoyllipoteichoic acid (n=24), linked, D-alanine substituted + 0.0018061 Stearoyllipoteichoic acid (n=24), linked, glucose substituted + 0.0018061 minor teichoic acid (acetylgalactosamine glucose phosphate, n=30) + 0.0079397 5,6,7,8-Tetrahydrofolate + 0.0079397 Thiamine diphosphate + 0.18684 L-threonine + 0.054496 L-tryptophan + 0.11104 L-tyrosine + 0.0018061 Undecaprenyl diphosphate + 0.028225 UTP + 0.30772 L-valine + 0.0079397 Zinc -> 0.0072242 Peptidoglycan polymer (n-1 subunits) + 41.257 ADP + 0.0079397 apoprotein + Produced biomass + 0.0079397 Cobinamide + 0.0079397 5,6-Dimethylbenzimidazole + 45.354 H2O + 41.2491 phosphate + 0.1849 Diphosphate  (cytosol)

4. Trimethylamine N-oxide reductase (demethylmenaquinol 8) (TMAOR2), EC 1.6.6.9
   2-Demethylmenaquinol 8 + H+ + Trimethylamine N-oxide -> 2-Demethylmenaquinone 8 + H2O + trimethylamine  (cytosol)